One subsystem of AGORA2 Salmonella enterica subsp enterica serovar Senftenberg str SS209, a genome-scale metabolic model of Salmonella enterica subsp enterica serovar Senftenberg str SS209, version 2.01: 21 reactions and 30 genes.

reaction | equation | compartment | EC | gene rule | PMID
N-Acetylneuraminate lyase | N-acetylneuraminate => N-acetyl-D-mannosamine + Pyruvate | cytosol | 4.1.3.3 | (WP_001029667.1 or SS209_RS26580) or (SS209_RS26580 or WP_001029667.1) | -
N-Acetyl-D-Mannosamine Kinase | N-acetyl-D-mannosamine + ATP => N-acetyl-D-mannosamine 6-phosphate(2-) + ADP + H+ | cytosol | 2.7.1.60 | WP_000208984.1 or SS209_RS26565 | -
N-acetylmannosamine 6-phosphate epimerase | N-acetyl-D-mannosamine 6-phosphate(2-) <=> N-acetyl-D-glucosamine 6-phosphate(2-) | cytosol | 5.1.3.9 | WP_000054439.1 or SS209_RS26570 | -
Phosphoacetylglucosamine Mutase | N-acetyl-D-glucosamine 6-phosphate(2-) <=> N-Acetyl-D-glucosamine 1-phosphate | cytosol | 5.4.2.3 | SS209_RS27055 or WP_000816454.1 | -
UDP-N-Acetylglucosamine Diphosphorylase | N-Acetyl-D-glucosamine 1-phosphate + H+ + UTP => Diphosphate + UDP-N-acetyl-alpha-D-glucosamine(2-) | cytosol | 2.7.7.23 | 1147753.3.3995_5_4.peg | -
UDP-N-acetylglucosamine 2-epimerase | UDP-N-acetyl-alpha-D-glucosamine(2-) <=> UDP-N-acetyl-D-mannosamine | cytosol | 5.1.3.14 | SS209_RS07495 | -
UDP-N-acetyl-D-mannosamine oxidoreductase | H2O + 2 NAD+ + UDP-N-acetyl-D-mannosamine => 3 H+ + 2 NADH + UDP-N-acetyl-D-mannosaminouronate | cytosol | 1.1.1.336 | WP_000011235.1 or SS209_RS07490 | -
UDP-N-acetyl-D-glucosamine 2-epimerase (Hydrolysis) | H2O + UDP-N-acetyl-alpha-D-glucosamine(2-) <=> N-acetyl-D-mannosamine + H+ + UDP | cytosol | 3.2.1.183, 5.1.3.14, 5.1.3.7 | SS209_RS07495 | -
N-Acetyl-D-mannosamine 6-phosphate hydrolase | N-acetyl-D-mannosamine + phosphate <=> N-acetyl-D-mannosamine 6-phosphate(2-) + H2O | cytosol | - | WP_000840117.1 | -
UDP-N-Acetylglucosamine 4-Epimerase | UDP-N-acetyl-alpha-D-glucosamine(2-) <=> UDP-N-acetyl-D-galactosamine(2-) | cytosol | 5.1.3.7 | SS209_RS28260 or (WP_001265465.1 or SS209_RS28260) | -
UDP-N-acetylglucosamine acyltransferase | (R)-3-Hydroxytetradecanoyl-[acyl-carrier protein] + UDP-N-acetyl-alpha-D-glucosamine(2-) <=> acyl carrier protein + UDP-3-O-(3-hydroxytetradecanoyl)-N-acetylglucosamine | cytosol | 2.3.1.129 | SS209_RS15830 or WP_000565950.1 | -
UDP-N-acetylglucosamine 1-carboxyvinyltransferase (EC 2.5.1.7) | Phosphoenolpyruvate + UDP-N-acetyl-alpha-D-glucosamine(2-) <=> phosphate + UDP-N-acetyl-3-O-(1-carboxyvinyl)-D-glucosamine | cytosol | 2.5.1.7 | WP_000357288.1 or SS209_RS26420 | -
N-Acetylglucosamine-6-Phosphate Deacetylase | N-acetyl-D-glucosamine 6-phosphate(2-) + H2O => Acetate + D-Glucosamine 6-phosphate | cytosol | 3.5.1.25 | SS209_RS28940 or WP_000271186.1 | -
Glucosamine-6-Phosphate Deaminase | D-Glucosamine 6-phosphate + H2O => D-Fructose 6-phosphate + Ammonium | cytosol | 3.5.99.6 | SS209_RS28935 or WP_001237059.1 | -
Glutamine-Fructose-6-Phosphate Transaminase | D-Fructose 6-phosphate + L-glutamine => D-Glucosamine 6-phosphate + L-glutamate | cytosol | 2.6.1.16 | 1147753.3.3996.peg or 1147753.3.4140.peg | -
Hexosaminidase | N,N-diacetylchitobiose + H2O <=> 2 N-acetyl-D-glucosamine | cytosol | 3.2.1.52 | WP_000529340.1 | -
N-Acetylglucosamine Kinase | N-acetyl-D-glucosamine + ATP => N-acetyl-D-glucosamine 6-phosphate(2-) + ADP + H+ | cytosol | 2.7.1.59 | - | -
CDPglucose 4,6-hydro-lyase | CDPglucose => CDP-4-dehydro-6-deoxy-D-glucose + H2O | cytosol | 4.2.1.45 | WP_001115217.1 or SS209_RS28190 | -
UDPglucosamine 4-epimerase | UDP-glucosamine <=> UDP-galactosamine | cytosol | - | WP_001265465.1 or SS209_RS28260 | -
Hexokinase (D-Glucosamine:ATP) | ATP + D-Glucosamine => ADP + D-Glucosamine 6-phosphate + H+ | cytosol | 2.7.1.1, 2.7.1.8 | - | -
UDPgalactopyranose mutase | UDP-D-galactose(2-) => UDP-D-galacto-1,4-furanose | cytosol | 5.4.99.9 | WP_001669310.1 or SS209_RS28770 | -

Subsystem: Aminosugar metabolism